Inorganic Ion Transport and Metabolism in an organism or community that the file does not name
Subsystem of NP_bin_50_pep (JianfengLiu1/Biohydrogen_GEMs_iMeta), a genome-scale metabolic model of an organism or community that the file does not name. It holds 9 reactions.
The model file names no subsystems; reactions are grouped by the subsystem or pathway that their identifiers have in BiGG, VMH, KEGG or MetaCyc, so a group may be only a fragment of its pathway.

reaction | equation | compartment | EC | gene rule | PMID
Cuprous Oxidase (Cu+1) | 4 Cu+ + 4 H+ + O2 → 4 Copper + 2 H2O | periplasm | 1.16.3 | - | -
Copper transport in via permease (no H+) | Copper [periplasm] → Copper [cytosol] | several | - | - | -
Copper (Cu+2) ABC transporter (periplasm) | ATP [cytosol] + Copper [cytosol] + H2O [cytosol] → ADP [cytosol] + Copper [periplasm] + H+ [cytosol] + Phosphate [cytosol] | several | 3.6.3.4 | - | -
Dicitrate Fe(III) binding (spontaneous) | 2 Citrate + Iron (Fe3+) → Fe(III)dicitrate | extracellular space | - | none (spontaneous) | -
Ferroxidase | 4 Fe2+ + 4 H+ + O2 → 4 Iron (Fe3+) + 2 H2O | cytosol | 1.16.3.1 | - | -
Hydrogen sulfide oxidation | Hydrogen sulfide + 2 O2 → 2 H+ + Sulfate | cytosol | - | none (spontaneous) | -
Manganese (Mn+2) transport out via proton antiport (periplasm) | H+ [periplasm] + Manganese [cytosol] → H+ [cytosol] + Manganese [periplasm] | several | - | - | -
Ammonia reversible transport (periplasm) | Ammonium [periplasm] ⇌ Ammonium [cytosol] | several | - | none (spontaneous) | -
O2 transport via diffusion (periplasm) | O2 [periplasm] ⇌ O2 [cytosol] | several | - | none (spontaneous) | -